Murein Recycling in an organism or community that the file does not name
Subsystem of SRR9275525.asm1 (Gibbons-Lab/2021_microbiome_course_data), a genome-scale metabolic model of an organism or community that the file does not name. It holds 22 reactions and 9 genes.
The model file names no subsystems; reactions are grouped by the subsystem or pathway that their identifiers have in BiGG, VMH, KEGG or MetaCyc, so a group may be only a fragment of its pathway.

reaction | equation | compartment | EC | gene rule | PMID
D-alanine-D-alanine dipeptidase | D-Alanyl-D-alanine + H2O → 2 D-Alanine | cytosol | 3.4.13.22 | k141_14_106 | -
L-alanyl-gamma-L-glutamate peptidase | L-alanine-L-glutamate + H2O → L-Alanine + L-Glutamate | cytosol | 3.4.13.18 | - | -
Murein D,D-endopeptidase (murein3px4p) (periplasm) | H2O + Two disacharide linked murein units, tripeptide crosslinked tetrapeptide (A2pm->D-ala) (middle of chain) → Two linked disacharide tetrapeptide and tripeptide murein units (uncrosslinked, middle of chain) | periplasm | - | - | -
Murein lytic transglycosylase (murein4p3p) (periplasm) | Two linked disacharide tetrapeptide and tripeptide murein units (uncrosslinked, middle of chain) → N-Acetyl-D-glucosamine(anhydrous)N-Acetylmuramyl-tripeptide + N-Acetyl-D-glucosamine(anhydrous)N-Acetylmuramyl-tetrapeptide | periplasm | - | - | -
N-Acetyl-D-glucosamine(anhydrous)N-Acetylmuramyl-tripeptide amidase (periplasm) | N-Acetyl-D-glucosamine(anhydrous)N-Acetylmuramyl-tripeptide + H2O → L-alanine-D-glutamate-meso-2,6-diaminoheptanedioate + N-Acetyl-D-glucosamine(anhydrous)N-Acetylmuramic acid | periplasm | - | - | -
Tripeptide (LalaDgluMdap) transport via ABC system (periplasm) | L-alanine-D-glutamate-meso-2,6-diaminoheptanedioate [periplasm] + ATP [cytosol] + H2O [cytosol] → L-alanine-D-glutamate-meso-2,6-diaminoheptanedioate [cytosol] + ADP [cytosol] + H+ [cytosol] + Phosphate [cytosol] | several | - | k141_33_105 or (k141_17_194 and k141_17_195 and k141_33_136) or (k141_17_195 and k141_17_197 and k141_33_105) or (k141_17_195 and k141_33_105 and k141_33_136) or (k141_17_195 and k141_33_136 and k141_33_138) | -
UDP-N-acetylmuramate:L-alanyl-gamma-D-glutamyl-meso-diaminopimelate ligase | L-alanine-D-glutamate-meso-2,6-diaminoheptanedioate + ATP + UDP-N-acetylmuramate → ADP + H+ + Phosphate + UDP-N-acetylmuramoyl-L-alanyl-D-gamma-glutamyl-meso-2,6-diaminopimelate | cytosol | - | k141_33_97 | -
GlcNAc-anhMurNAc transport in via proton symport (periplasm) | N-Acetyl-D-glucosamine(anhydrous)N-Acetylmuramic acid [periplasm] + H+ [periplasm] → N-Acetyl-D-glucosamine(anhydrous)N-Acetylmuramic acid [cytosol] + H+ [cytosol] | several | - | - | -
N-Acetyl-D-glucosamine(anhydrous)N-Acetylmuramyl beta -1,4-N-acetylglucosaminidase | N-Acetyl-D-glucosamine(anhydrous)N-Acetylmuramic acid + H2O → N-Acetyl-D-glucosamine + 1,6-anhydrous-N-Acetylmuramate | cytosol | - | k141_25_36 | -
N-acetylglucosamine kinase | N-Acetyl-D-glucosamine + ATP → N-Acetyl-D-glucosamine 6-phosphate + ADP + H+ | cytosol | 2.7.1.59 | - | -
1,6-anhydrous-N-Acetylmuramate kinase | 1,6-anhydrous-N-Acetylmuramate + ATP + H2O → N-acetylmuramate 6-phosphate + ADP + H+ | cytosol | - | - | -
GlcNAc-anhMurNAc tripeptide transport in via proton symport (periplasm) | N-Acetyl-D-glucosamine(anhydrous)N-Acetylmuramyl-tripeptide [periplasm] + H+ [periplasm] → N-Acetyl-D-glucosamine(anhydrous)N-Acetylmuramyl-tripeptide [cytosol] + H+ [cytosol] | several | - | - | -
N-Acetyl-D-glucosamine(anhydrous)N-Acetylmuramyl-tripeptide beta -1,4-N-acetylglucosaminidase | N-Acetyl-D-glucosamine(anhydrous)N-Acetylmuramyl-tripeptide + H2O → N-Acetyl-D-glucosamine + 1,6-anhydrous-N-Acetylmuramyl-tripeptide | cytosol | - | k141_25_36 | -
Anhydrous-N-Acetylmuramyl-tripeptide amidase | 1,6-anhydrous-N-Acetylmuramyl-tripeptide + H2O → L-alanine-D-glutamate-meso-2,6-diaminoheptanedioate + 1,6-anhydrous-N-Acetylmuramate | cytosol | - | - | -
N-Acetyl-D-glucosamine(anhydrous)N-Acetylmuramyl-tetrapeptide amidase (periplasm) | N-Acetyl-D-glucosamine(anhydrous)N-Acetylmuramyl-tetrapeptide + H2O → L-alanine-D-glutamate-meso-2,6-diaminoheptanedioate-D-alanine + N-Acetyl-D-glucosamine(anhydrous)N-Acetylmuramic acid | periplasm | - | - | -
Tetrapeptide (LalaDgluMdapDala) transport via ABC system (periplasm) | L-alanine-D-glutamate-meso-2,6-diaminoheptanedioate-D-alanine [periplasm] + ATP [cytosol] + H2O [cytosol] → L-alanine-D-glutamate-meso-2,6-diaminoheptanedioate-D-alanine [cytosol] + ADP [cytosol] + H+ [cytosol] + Phosphate [cytosol] | several | - | k141_33_105 or (k141_17_194 and k141_17_195 and k141_33_136) or (k141_17_195 and k141_17_197 and k141_33_105) or (k141_17_195 and k141_33_105 and k141_33_136) or (k141_17_195 and k141_33_136 and k141_33_138) | -
UDP-N-acetylmuramate:L-alanyl-gamma-D-glutamyl-meso-diaminopimelate-D-alanine ligase | L-alanine-D-glutamate-meso-2,6-diaminoheptanedioate-D-alanine + ATP + UDP-N-acetylmuramate → ADP + H+ + Phosphate + UDP-N-acetylmuramoyl-L-alanyl-D-gamma-glutamyl-meso-2,6-diaminopimelate-D-alanine | cytosol | - | k141_33_97 | -
UDP-N-acetylmuramoyl-L-alanyl-D-gamma-glutamyl-meso-2,6-diaminopimelate-D-alanine L,D-carboxypeptidase | H2O + UDP-N-acetylmuramoyl-L-alanyl-D-gamma-glutamyl-meso-2,6-diaminopimelate-D-alanine → D-Alanine + UDP-N-acetylmuramoyl-L-alanyl-D-gamma-glutamyl-meso-2,6-diaminopimelate | cytosol | - | - | -
GlcNAc-anhMurNAc tetrapeptide transport in via proton symport (periplasm) | N-Acetyl-D-glucosamine(anhydrous)N-Acetylmuramyl-tetrapeptide [periplasm] + H+ [periplasm] → N-Acetyl-D-glucosamine(anhydrous)N-Acetylmuramyl-tetrapeptide [cytosol] + H+ [cytosol] | several | - | - | -
N-Acetyl-D-glucosamine(anhydrous)N-Acetylmuramyl-tetrapeptide beta -1,4-N-acetylglucosaminidase | N-Acetyl-D-glucosamine(anhydrous)N-Acetylmuramyl-tetrapeptide + H2O → N-Acetyl-D-glucosamine + 1,6-anhydrous-N-Acetylmuramyl-tetrapeptide | cytosol | - | k141_25_36 | -
Anhydrous-N-Acetylmuramyl-tetrapeptide amidase | 1,6-anhydrous-N-Acetylmuramyl-tetrapeptide + H2O → L-alanine-D-glutamate-meso-2,6-diaminoheptanedioate-D-alanine + 1,6-anhydrous-N-Acetylmuramate | cytosol | - | - | -
Murein L,D-endopeptidase (murein5px3p) (periplasm) | H2O + Two disacharide linked murein units, pentapeptide corsslinked tripeptide (A2pm->A2pm) (middle of chain) → Two linked disacharide pentapeptide and tripeptide murein units (uncrosslinked, middle of chain) | periplasm | - | - | -